AGORA2 Escherichia coli KTE17: Urea cycle
Organism: Escherichia coli KTE17
8 reactions and 18 genes.

reaction | equation | compartment | EC | gene rule | PMID
N-acetylglutamate synthase | Acetyl-CoA + L-glutamate -> N-acetyl-L-glutamate(2-) + CoA + H+ | cytosol | 2.3.1.1 | 1169336.3.3404_1.peg | -
Acetylornithine deacetylase, reversible | N(2)-acetyl-L-ornithine + H2O <-> Acetate + Ornithine | cytosol | 3.5.1.14, 3.5.1.16 | 1169336.3.2259_10.peg or 1169336.3.3203_14.peg or 1169336.3.3964_8.peg | -
Glycine Amidinotransferase, Cytosolic | L-arginine + Glycine <-> guanidinoacetic acid + Ornithine | cytosol | 2.1.4.1 | WE1_RS08090 or WE1_RS16030 or WE1_RS00610 or WE1_RS19670 | -
ornithine carbamoyltransferase | Carbamoyl phosphate + Ornithine <-> L-citrulline + H+ + phosphate | cytosol | 2.1.3.3 | 1169336.3.475_21.peg or 1169336.3.480_21.peg | -
Ornithine Decarboxylase | H+ + Ornithine -> CO2 + Putrescine | cytosol | 4.1.1.17 | (WE1_RS16595 or WP_001525615.1 or WP_001524296.1 or WE1_RS05755) or (WE1_RS06285 or WP_001120720.1) | -
Spermidine Synthase | S-Adenosylmethioninamine + Putrescine -> 5-Methylthioadenosine + H+ + Spermidine | cytosol | 2.5.1.16 | WE1_RS19085 | -
N-acetyl-g-glutamyl-phosphate reductase | 2-acetamido-5-oxopentanoate + NADP+ + phosphate <-> N-acetyl-L-gamma-glutamyl phosphate(3-) + H+ + NADPH | cytosol | 1.2.1.38 | 1169336.3.4611_5.peg | -
L-Glutamate 5-Semialdehyde Dehydratase (Spontaneous) | L-Glutamate 5-semialdehyde -> 1-Pyrroline-5-carboxylate + H2O + H+ | cytosol | - | - | -